One subsystem of 155615.5 (emmamglass/PATHGENN), a genome-scale metabolic model of Fusobacterium nucleatum: 6 reactions and 6 genes.
The model file names no subsystems; reactions are grouped by the subsystem or pathway that their identifiers have in BiGG, VMH, KEGG or MetaCyc, so a group may be only a fragment of its pathway.
The model names genes by KEGG entries, such as lot:AXF11_01260. These are probably homologs, not this organism's own genes.

1. Diacylglycerol Acylhydrolase, EC 3.1.1.3, 3.1.1.79
   1,2-Diacyl-sn-glycerol + H2O ⇌ Carboxylic acid + Glyceride + H+  (cytosol)
   Genes: lot:AXF11_01260 or fnt:HMPREF0405_01223

2. Monoacylglycerol Acylhydrolase, EC 3.1.1.23, 3.1.1.79
   H2O + Glyceride ⇌ Glycerol + Carboxylic acid + H+  (cytosol)
   Genes: lie:LIF_A0757

3. ATP:glycerol 3-phosphotransferase, EC 2.7.1.30
   ATP + Glycerol ⇌ Glycerol-3-phosphate + ADP + H+  (cytosol)
   Genes: fnt:HMPREF0405_01392

4. Triacylglycerol acylhydrolase, EC 3.1.1.3
   Triglyceride + H2O ⇌ 1,2-Diacyl-sn-glycerol + Fatty acid + H+  (cytosol)
   Genes: lot:AXF11_01260 or fnt:HMPREF0405_01223

5. ATP:1,2-diacylglycerol 3-phosphotransferase, EC 2.7.1.107
   ATP + 1,2-Diacyl-sn-glycerol ⇌ ADP + H+ + 1,2-diacyl-sn-glycerol 3-phosphate  (cytosol)
   Genes: apr:Apre_0330

6. D-Glyceraldehyde:Nad+ Oxidoreductase, EC 1.2.1.3
   H2O + NAD + D-Glyceraldehyde → Glycerate + NADH + 2 H+  (cytosol)
   Genes: fnt:HMPREF0405_01251

Subsystem: Glycerolipid metabolism